A KEGG organism pathway
Organism: Brevibacterium sp. JSBI002 (Prokaryotes > Bacteria > Actinomycetota > Brevibacterium)
Derived from the reference map by orthology, which does not show that the pathway is active here.
Only part of this genome's gene assignments is listed here.

Reaction sequence 1:
(1) L-Serine => O-Acetyl-L-serine. L-Serine + Acetyl-CoA <=> O-Acetyl-L-serine + CoA (R00586, EC 2.3.1.30). Catalysed by serine O-acetyltransferase: cysE (LJ362_11690).
(2) O-Acetyl-L-serine + Hydrogen sulfide => L-Cysteine. O-Acetyl-L-serine + Hydrogen sulfide <=> L-Cysteine + Acetate (R00897, EC 2.5.1.47). Catalysed by cysteine synthase: cysK (LJ362_11695).

Further reactions:
- Sulfate <=> Adenylyl sulfate. ATP + Sulfate <=> Diphosphate + Adenylyl sulfate (R00529, EC 2.7.7.4). Catalysed by sulfate adenylyltransferase subunit 2: cysD (LJ362_01915).
- O-Succinyl-L-homoserine + Hydrogen sulfide => Succinate + L-Homocysteine. O-Succinyl-L-homoserine + Hydrogen sulfide <=> L-Homocysteine + Succinate (R01288, EC 2.5.1.48). Catalysed by cystathionine gamma-synthase: LJ362_15120.
- L-Homoserine => O-Succinyl-L-homoserine. Succinyl-CoA + L-Homoserine <=> CoA + O-Succinyl-L-homoserine (R01777, EC 2.3.1.46). Catalysed by homoserine O-acetyltransferase/O-succinyltransferase: LJ362_08640.
- Alkanesulfonate => Sulfite. Alkanesulfonate + Reduced FMN + Oxygen <=> Aldehyde + FMN + Sulfite + H2O (R07210, EC 1.14.14.5). Catalysed by FMN reductase: LJ362_13495.
- Methanesulfonic acid => Sulfite. Methanesulfonic acid + Reduced FMN + Oxygen <=> FMN + Sulfite + H2O + Formaldehyde (R10206, EC 1.14.14.34, 1.14.14.5). Catalysed by FMN reductase: LJ362_13495.

Name of this pathway: Sulfur metabolism - Brevibacterium sp. JSBI002
KEGG pathway brej00920
Class: Metabolism > Energy metabolism

Modules complete in this genome:
- Cysteine biosynthesis, serine => cysteine (M00021)
